MetaCyc:L-leucine biosynthesis in an organism or community that the file does not name
Subsystem of Model Exported from COBRA Toolbox (emilpaulitz/PCM), a genome-scale metabolic model of an organism or community that the file does not name. It holds 6 reactions and 9 genes.

1. L-Leucine:2-oxoglutarate aminotransferase (R01090), EC 2.6.1.42
   alpha-Ketoglutarate, 2-Oxoglutarate + L-Leucine ⇌ Glutamate + 4-Methyl-2-oxopentanoate  (chloroplast)
   Genes: LOC4331322 or LOC4336645 or LOC4339583

2. acetyl-CoA:3-methyl-2-oxobutanoate C-acetyltransferase (thioester-hydrolysing, carboxymethyl-forming); (R01213), EC 2.3.3.13
   H2O, water + [FA0705] CoA 2:0 [Acetyl coenzyme A] + 3-Methyl-2-oxobutanoate → Coenzyme A + H+, proton + alpha-Isopropylmalate  (chloroplast)
   Genes: LOC4349745 or LOC4351460

3. 2-Isopropylmalate hydro-lyase (R03968), EC 4.2.1.33
   2 H+, proton + alpha-Isopropylmalate ⇌ H2O, water + 2-Isopropylmaleate  (chloroplast)
   Genes: At2g43090 and lcl_NC_029257.1_prot_XP_015625698.1_274

4. 3-Isopropylmalate hydro-lyase (R04001), EC 4.2.1.33
   2 H+, proton + (2R,3S)-3-Isopropylmalate ⇌ H2O, water + 2-Isopropylmaleate  (chloroplast)
   Genes: At2g43090 and lcl_NC_029257.1_prot_XP_015625698.1_274

5. (2R,3S)-3-isopropylmalate:NAD+ oxidoreductase (R04426), EC 1.1.1.85
   Nicotinamide adenine dinucleotide + H+, proton + (2R,3S)-3-Isopropylmalate → Nicotinamide adenine dinucleotide - reduced + (2S)-2-Isopropyl-3-oxosuccinate  (chloroplast)
   Genes: LOC4333613 or lcl_NC_029258.1_prot_XP_015633256.1_3472

6. 2-Oxo-4-methyl-3-carboxypentanoate decarboxylation (R01652), EC 1.1.1.85
   (2S)-2-Isopropyl-3-oxosuccinate → CO2, carbon dioxide + H+, proton + 4-Methyl-2-oxopentanoate  (chloroplast)
   Genes: LOC4333613 or lcl_NC_029258.1_prot_XP_015633256.1_3472

Genes: LOC4331322, LOC4336645, LOC4339583, LOC4349745, LOC4351460, LOC4333613, lcl_NC_029258.1_prot_XP_015633256.1_3472, At2g43090, lcl_NC_029257.1_prot_XP_015625698.1_274